One subsystem of AGORA2 Salmonella enterica subsp enterica serovar Agona str 28 O 08, a genome-scale metabolic model of Salmonella enterica subsp enterica serovar Agona str 28 O 08, version 2.01: 13 reactions and 37 genes.

reaction | equation | compartment | EC | gene rule | PMID
2-Hydroxy-3-oxoadipate glyoxylate-lyase (carboxylating) | 2-Hydroxy-3-oxoadipate + CO2 ⇌ 2-Oxoglutarate + glyoxylate + H+ | cytosol | - | SA28_RS12400 | -
glyoxalate carboligase | 2 glyoxylate + H+ → 2-Hydroxy-3-oxopropanoate + CO2 | cytosol | 4.1.1.47 | SA28_RS13960 or WP_001096868.1 | -
hydroxypyruvate isomerase | 3-hydroxypyruvate ⇌ 2-Hydroxy-3-oxopropanoate | cytosol | 5.3.1.22 | WP_000943594.1 or SA28_RS18460 or SA28_RS13955 | -
tartronate semialdehyde reductase irreversible | 2-Hydroxy-3-oxopropanoate + H+ + NADH → D-glycerate + NAD+ | cytosol | - | (SA28_RS13950 or SA28_RS10220 or WP_000178106.1 or WP_000765815.1) or (WP_000765815.1 or WP_000178106.1 or SA28_RS13950 or SA28_RS10220) | -
Glycerate Kinase | ATP + D-glycerate → D-Glycerate 2-phosphate + ADP + H+ | cytosol | 2.7.1.165, 2.7.1.31 | SA28_RS24830 or SA28_RS08825 | -
tartronate semialdehyde reductase, NADP | 2-Hydroxy-3-oxopropanoate + H+ + NADPH ⇌ D-glycerate + NADP+ | cytosol | 1.1.1.60 | (WP_000765815.1 or WP_000178106.1 or SA28_RS10220 or SA28_RS13950) or (SA28_RS13950 or SA28_RS10220 or WP_000765815.1 or WP_000178106.1) | -
Glyoxylate Oxidase | glyoxylate + H2O + NAD+ → 2 H+ + NADH + oxalate(2-) | cytosol | - | WP_000153505.1 or WP_000985847.1 or WP_001075642.1 or WP_001097674.1 or WP_000183988.1 or SA28_RS07425 | -
Glyoxylate synthase, reversible | CoA + H+ + L-malate ⇌ Acetyl-CoA + glyoxylate + H2O | cytosol | 2.3.3.9 | 1265615.3.1348_44.peg | -
formamidase | Formamide + H2O → Formate + Ammonium | cytosol | 3.5.1.49 | - | -
Formate Dehydrogenase | Formate + NAD+ → CO2 + NADH | cytosol | 1.2.1.2 | SA28_RS20845 or (SA28_RS20855 or SA28_RS20860) or SA28_RS20850 or (SA28_RS06165 or SA28_RS19640) or SA28_RS19630 or SA28_RS19635 or SA28_RS19645 | -
lacaldehyde reductase (S-propane-1,2-diol forming) | H+ + (S)-lactaldehyde + NADH ⇌ (S)-propane-1,2-diol + NAD+ | cytosol | 1.1.1.77 | (SA28_RS18775 or WP_000009261.1 or WP_000013562.1) or (WP_000013562.1 or WP_000009261.1 or SA28_RS18775) | -
Phosphoglycolate Phosphatase | 2-phosphonatoglycolate(3-) + H2O → glycolate + phosphate | cytosol | 3.1.3.18 | WP_000359652.1 or SA28_RS28180 | -
L(+)-tartrate dehydratase | L-tartrate → H2O + Oxaloacetate | cytosol | 4.2.1.32 | SA28_RS13200 or (SA28_RS24655 or SA28_RS28610 or SA28_RS13195) | -

Genes: SA28_RS12400, SA28_RS20845, SA28_RS20855, SA28_RS20860, SA28_RS20850, SA28_RS06165, SA28_RS19640, SA28_RS19630, SA28_RS19635, SA28_RS19645, SA28_RS13960, WP_001096868.1, WP_000153505.1, WP_000985847.1, WP_001075642.1, WP_001097674.1, WP_000183988.1, SA28_RS07425, 1265615.3.1348_44.peg, SA28_RS24830, SA28_RS08825, WP_000943594.1, SA28_RS18460, SA28_RS13955, SA28_RS18775, WP_000009261.1, WP_000013562.1, WP_000359652.1, SA28_RS28180, SA28_RS13200, SA28_RS24655, SA28_RS28610, SA28_RS13195, SA28_RS13950, SA28_RS10220, WP_000178106.1, WP_000765815.1

Subsystem: Glyoxylate and dicarboxylate metabolism